Vitamin B6 metabolism in Staphylococcus epidermidis NIH04008
Subsystem of AGORA2 Staphylococcus epidermidis NIH04008, a genome-scale metabolic model of Staphylococcus epidermidis NIH04008, version 2.01. It holds 7 reactions and 11 genes.

reaction | equation | compartment | EC | gene rule | PMID
2ACAMSUCCAH: 2-(Acetamidomethylene)succinate amidohydrolase (deaminating,decarboxylating) | 2-(Acetamidomethylene)succinate + 2 Water + proton -> Acetate + Carbon dioxide + Ammonium + Succinic semialdehyde | cytosol | - | EQW00_RS07275 [WP_001832789.1] | -
4HTHRS: 4-Hydroxy-L-threonine synthase | Water + O-Phospho-4-hydroxy-L-threonine -> 4-Hydroxy-L-threonine + hydrogenphosphate | cytosol | 4.2.3.1 | thrC [WP_002456539.1] or HMPREF9972_RS01925 | -
PERD: Erythronate 4-phosphate (4per) dehydrogenase | 4-Phospho-D-erythronate + Nicotinamide adenine dinucleotide <-> proton + Nicotinamide adenine dinucleotide - reduced + 2-Oxo-3-hydroxy-4-phosphobutanoate | cytosol | 1.1.1.290 | 979222.3.1001_4.peg or 979222.3.2452_4.peg or 979222.3.977_4.peg | -
PLPS: Pyridoxine biosynthesis glutamine amidotransferase | Glyceraldehyde 3-phosphate + L-glutamine + D-ribulose 5-phosphate(2-) -> L-glutamate + 3 Water + proton + hydrogenphosphate + Pyridoxal 5-phosphate | cytosol | 2.4.2.- | HMPREF9972_RS08900 or HMPREF9972_RS08895 | -
PYDAMK: Pyridoxamine Kinase | ATP + Pyridoxamine -> ADP + proton + Pyridoxamine 5-phosphate | cytosol | 2.7.1.35 | HMPREF9972_RS01920 or thrB [WP_002456538.1] | -
PYDXK: Pyridoxal Kinase | ATP + Pyridoxal -> ADP + proton + Pyridoxal 5-phosphate | cytosol | 2.7.1.35 | 979222.3.1230_12.peg | -
PYDXNK: Pyridoxine Kinase | ATP + Pyridoxine -> ADP + proton + Pyridoxine 5-phosphate | cytosol | 2.7.1.35 | HMPREF9972_RS01920 or thrB [WP_002456538.1] | -

Genes: EQW00_RS07275, thrC, HMPREF9972_RS01925, 979222.3.1001_4.peg, 979222.3.2452_4.peg, 979222.3.977_4.peg, HMPREF9972_RS08900, HMPREF9972_RS08895, HMPREF9972_RS01920, thrB, 979222.3.1230_12.peg